Exchange and demand reactions in Eggerthella lenta DSM 2243
Subsystem of 479437.5 (emmamglass/PATHGENN), a genome-scale metabolic model of Eggerthella lenta DSM 2243. It holds 50 reactions.

Boundary reactions, extracellular, both ways: L-Proline; Nitrite; Trithionate; Ca2+; Phosphate; L-Tryptophan; L-Phenylalanine; Thiamin; Nicotinamide; L-Valine; BIOT; PAN; Adenosine; Co2+; Cl-; Pyridoxol; Fe2+; L-Leucine; Sulfate; Nitrate; L-Histidine; Deoxycytidine; L-Glutamate; L-Methionine; Thyminose; Allantoin; L-Tyrosine; Mg; Na+; Folate; Riboflavin; Mn2+; K+; H2O; H+; Ubiquinol-8; D-glucose-6-phosphate; L-Alanine; L-Arginine; L-Asparagine; L-Aspartate; L-Cysteine; L-Glutamine; Glycine; L-Isoleucine; L-Lysine; L-Serine; L-Threonine; D-Glucose.

Boundary reactions, cytosol, leaves the system: Biomass.